One subsystem of Gut microbiome atlas model msp_1102, a genome-scale metabolic model of Firmicutes bacterium CAG:552 (metagenomic species pangenome msp_1102): 4 reactions.
The model file names no subsystems; reactions are grouped by the subsystem or pathway that their identifiers have in BiGG, VMH, KEGG or MetaCyc, so a group may be only a fragment of its pathway.

1. glycine synthase, EC 2.1.2.10
   NAD + Glycine + Tetrahydrofolate <=> NADH + CO2 + NH3 + 5-10-Methylenetetrahydrofolate  (cytosol)

2. glycolaldehyde:NAD+ oxidoreductase, EC 1.2.1.21
   H2O + NAD + Glycolaldehyde => NADH + 2 H+ + Glycolate  (cytosol)

3. (S)-2-Hydroxy-acid:oxygen 2-oxidoreductase, EC 1.1.3.15
   O2 + Glycolate => H2O2 + Glyoxalate  (cytosol)

4. 2-Phosphoglycolate phosphohydrolase, EC 3.1.3.18
   H2O + 2-Phosphoglycolate => Phosphate + H+ + Glycolate  (cytosol)

Subsystem: Glyoxylate and dicarboxylate metabolism